One subsystem of Lactobacillus kunkeei strain LMbo (Tjmoutinho/Lactobacillus), a genome-scale metabolic model of Apilactobacillus kunkeei: 18 reactions and 4 genes.
The model file names no subsystems; reactions are grouped by the subsystem or pathway that their identifiers have in BiGG, VMH, KEGG or MetaCyc, so a group may be only a fragment of its pathway.

reaction | equation | compartment | EC | gene rule | PMID
Dodecanoyl-[acyl-carrier protein]:malonyl-CoA C-acyltransferase(decarboxylating, oxoacyl- and enoyl-reducing) | NADH + 2 H+ + (2E)-Dodecenoyl-[acp] => NAD + Dodecanoyl-ACP | cytosol | 1.3.1.9, 2.3.1.86 | 148814_._13_._peg_._1163 | -
dodecanoyl-[acyl-carrier-protein]:malonyl-[acyl-carrier-protein] C-acyltransferase (decarboxylating) | Dodecanoyl-ACP + Malonyl-acyl-carrierprotein- => CO2 + 3-oxotetradecanoyl-acp + ACP | cytosol | 2.3.1.179, 2.3.1.180, 2.3.1.41 | 148814_._13_._peg_._1160 and 148814_._13_._peg_._1172 | -
[Acyl-carrier-protein] acetyltransferase | CoA + H+ + hexadecanoyl-acp <=> Palmitoyl-CoA + ACP | cytosol | - | 148814_._13_._peg_._1170 | -
Malonyl-CoA:[acyl-carrier-protein] S-malonyltransferase | H+ + Malonyl-CoA + ACP <=> CoA + Malonyl-acyl-carrierprotein- | cytosol | 2.3.1.39, 2.3.1.85, 2.3.1.86 | 148814_._13_._peg_._1170 | -
butyryl-[acyl-carrier protein]:malonyl-[acyl-carrier-protein] C-acyltransferase (decarboxylating) | Butyryl-ACP + Malonyl-acyl-carrierprotein- => CO2 + 3-Oxohexanoyl-[acp] + ACP | cytosol | 2.3.1.179, 2.3.1.180, 2.3.1.41 | 148814_._13_._peg_._1160 and 148814_._13_._peg_._1172 | -
acetyl-CoA:[acyl-carrier-protein] S-acetyltransferase | Acetyl-CoA + ACP <=> CoA + Acetyl-ACP | cytosol | 2.3.1.179, 2.3.1.180, 2.3.1.38 | 148814_._13_._peg_._1160 and 148814_._13_._peg_._1172 | -
Acyl-[acyl-carrier-protein]:malonyl-[acyl-carrier-protein] C-acyltransferase (decarboxylating) | Malonyl-acyl-carrierprotein- + Acetyl-ACP => CO2 + Acetoacetyl-ACP + ACP | cytosol | 2.3.1.179, 2.3.1.180, 2.3.1.41 | 148814_._13_._peg_._1160 and 148814_._13_._peg_._1172 | -
hexanoyl-[acyl-carrier protein]:malonyl-[acyl-carrier-protein] C-acyltransferase (decarboxylating) | H+ + Hexanoyl-ACP + Malonyl-acyl-carrierprotein- => CO2 + 3-oxooctanoyl-acp + ACP | cytosol | 2.3.1.179, 2.3.1.180, 2.3.1.41 | 148814_._13_._peg_._1160 and 148814_._13_._peg_._1172 | -
Decanoyl-[acyl-carrier protein]:malonyl-[acyl-carrier-protein] C-acyltransferase (decarboxylating) | Decanoyl-ACP + Malonyl-acyl-carrierprotein- => CO2 + 3-oxododecanoyl-acp + ACP | cytosol | 2.3.1.179, 2.3.1.180, 2.3.1.41 | 148814_._13_._peg_._1160 and 148814_._13_._peg_._1172 | -
Tetradecanoyl-[acyl-carrier protein]:malonyl-[acyl-carrier-protein] C-acyltransferase (decarboxylating) | Myristoyl-ACP + Malonyl-acyl-carrierprotein- => CO2 + 3-oxohexadecanoyl-acp + ACP | cytosol | 2.3.1.179, 2.3.1.180, 2.3.1.41 | 148814_._13_._peg_._1160 and 148814_._13_._peg_._1172 | -
Octanoyl-[acyl-carrier protein]:malonyl-[acyl-carrier-protein] C-acyltransferase (decarboxylating) | Octanoyl-ACP + Malonyl-acyl-carrierprotein- => CO2 + 3-oxodecanoyl-acp + ACP | cytosol | 2.3.1.179, 2.3.1.180, 2.3.1.41 | 148814_._13_._peg_._1160 and 148814_._13_._peg_._1172 | -
Decanoyl-[acyl-carrier protein]:malonyl-CoA C-acyltransferase(decarboxylating, oxoacyl- and enoyl-reducing) | NADH + 2 H+ + (2E)-Decenoyl-[acp] => NAD + Decanoyl-ACP | cytosol | 1.3.1.9, 2.3.1.86 | 148814_._13_._peg_._1163 | -
Butyryl-[acyl-carrier protein]:malonyl-CoA C-acyltransferase(decarboxylating, oxoacyl- and enoyl-reducing) | NADH + 2 H+ + But-2-enoyl-[acyl-carrier protein] => NAD + Butyryl-ACP | cytosol | 1.3.1.9, 2.3.1.86 | 148814_._13_._peg_._1163 | -
rxn07579 | NADH + H+ + (2E)-Octadecenoyl-[acp] <=> NAD + Stearoyl-[acyl-carrier protein] | cytosol | 1.3.1.-, 1.3.1.9 | 148814_._13_._peg_._1163 | -
Octanoyl-[acyl-carrier protein]:malonyl-CoA C-acyltransferase(decarboxylating, oxoacyl- and enoyl-reducing) | NADH + H+ + (2E)-Octenoyl-[acp] => NAD + Octanoyl-ACP | cytosol | 1.3.1.9, 2.3.1.86 | 148814_._13_._peg_._1163 | -
Hexadecanoyl-[acyl-carrier protein]:malonyl-CoA C-acyltransferase(decarboxylating, oxoacyl- and enoyl-reducing) | NADH + H+ + (2E)-Hexadecenoyl-[acp] => NAD + hexadecanoyl-acp | cytosol | 1.3.1.9, 2.3.1.86 | 148814_._13_._peg_._1163 | -
Tetradecanoyl-[acyl-carrier protein]:malonyl-CoA C-acyltransferase(decarboxylating, oxoacyl- and enoyl-reducing) | NADH + 2 H+ + (2E)-Tetradecenoyl-[acp] => NAD + Myristoyl-ACP | cytosol | 1.3.1.9, 2.3.1.86 | 148814_._13_._peg_._1163 | -
Hexanoyl-[acyl-carrier protein]:malonyl-CoA C-acyltransferase(decarboxylating, oxoacyl- and enoyl-reducing) | NADH + H+ + (2E)-Hexenoyl-[acp] => NAD + Hexanoyl-ACP | cytosol | 1.3.1.9, 2.3.1.86 | 148814_._13_._peg_._1163 | -

Genes: 148814_._13_._peg_._1160, 148814_._13_._peg_._1172, 148814_._13_._peg_._1163, 148814_._13_._peg_._1170

Subsystem: Fatty acid biosynthesis